A KEGG organism pathway
Organism: Marinobacter sp. BSs20148 (Prokaryotes > Bacteria > other Gammaproteobacteria > Marinobacter)
Derived from the reference map by orthology, which does not show that the pathway is active here.

Reaction sequence 1 (genes listed for only part of it)
1. L-Aspartate => 4-Phospho-L-aspartate. ATP + L-Aspartate <=> ADP + 4-Phospho-L-aspartate (R00480, EC 2.7.2.4). Catalysed by aspartate kinase: lysC (MRBBS_1484), MRBBS_0174.
2. 4-Phospho-L-aspartate => L-Aspartate 4-semialdehyde. L-Aspartate 4-semialdehyde + Orthophosphate + NADP+ <=> 4-Phospho-L-aspartate + NADPH + H+ (R02291, EC 1.2.1.11). Catalysed by aspartate-semialdehyde dehydrogenase: asd (MRBBS_2130).
3. L-Aspartate 4-semialdehyde <=> L-Homoserine. L-Homoserine + NAD+ <=> L-Aspartate 4-semialdehyde + NADH + H+ (R01773, EC 1.1.1.3). Catalysed by homoserine dehydrogenase: hom (MRBBS_0947). Alternatively: L-Homoserine + NADP+ <=> L-Aspartate 4-semialdehyde + NADPH + H+ (R01775, EC 1.1.1.3). Catalysed by homoserine dehydrogenase: hom.
4. L-Homoserine <=> O-Succinyl-L-homoserine. Succinyl-CoA + L-Homoserine <=> CoA + O-Succinyl-L-homoserine (R01777, EC 2.3.1.46). Catalysed by homoserine O-acetyltransferase/O-succinyltransferase: metX (MRBBS_0531), metX (MRBBS_3245).
5. O-Succinyl-L-homoserine => L-Cystathionine. Reaction R03260. No gene is listed for this step.
6. From the product of step 3: L-Homoserine => O-Phospho-L-homoserine. Reaction R01771. No gene is listed for this step.
7. O-Phospho-L-homoserine => L-Cystathionine. Reaction R13363. No gene is listed for this step.
8. L-Cystathionine => L-Homocysteine. L-Cystathionine + H2O <=> L-Homocysteine + Ammonia + Pyruvate (R01286, EC 4.4.1.13). Catalysed by cysteine-S-conjugate beta-lyase: patB (MRBBS_3709).
9. L-Homocysteine => L-Methionine. 5-Methyltetrahydrofolate + L-Homocysteine <=> Tetrahydrofolate + L-Methionine (R00946, EC 2.1.1.13). Catalysed by 5-methyltetrahydrofolate--homocysteine methyltransferase: metH (MRBBS_2098). Alternatively: 5-Methyltetrahydropteroyltri-L-glutamate + L-Homocysteine <=> Tetrahydropteroyltri-L-glutamate + L-Methionine (R04405, EC 2.1.1.14). Catalysed by 5-methyltetrahydropteroyltriglutamate--homocysteine methyltransferase: metE (MRBBS_0674).

Reaction sequence 2 (genes listed for only part of it)
1. L-Methionine => S-Adenosyl-L-methionine. Orthophosphate + Diphosphate + S-Adenosyl-L-methionine <=> ATP + L-Methionine + H2O (R00177, EC 2.5.1.6). Catalysed by S-adenosylmethionine synthetase: metK (MRBBS_3098).
2. S-Adenosyl-L-methionine => S-Adenosyl-L-homocysteine. Reaction R04858. No gene is listed for this step.
3. S-Adenosyl-L-homocysteine => L-Homocysteine. S-Adenosyl-L-homocysteine + H2O <=> Adenosine + L-Homocysteine (R00192, EC 3.13.2.1). Catalysed by adenosylhomocysteinase: ahcY (MRBBS_3099).
4. L-Serine + L-Homocysteine => L-Cystathionine. Reaction R01290. No gene is listed for this step.

Further reactions
* S-Adenosylmethioninamine => 5'-Methylthioadenosine. S-Adenosylmethioninamine + Putrescine <=> 5'-Methylthioadenosine + Spermidine (R01920, EC 2.5.1.16). Catalysed by spermidine synthase: speE (MRBBS_0138).
* 5'-Methylthioadenosine => S-Methyl-5-thio-D-ribose 1-phosphate. 5'-Methylthioadenosine + Orthophosphate <=> Adenine + S-Methyl-5-thio-D-ribose 1-phosphate (R01402, EC 2.4.2.28). Catalysed by purine-nucleoside/S-methyl-5'-thioadenosine phosphorylase / adenosine deaminase: yfiH (MRBBS_0738).
* L-Cystathionine <=> L-Cysteine. L-Cystathionine + H2O <=> L-Cysteine + Ammonia + 2-Oxobutanoate (R01001, EC 4.4.1.1). Catalysed by cystathionine gamma-lyase / homocysteine desulfhydrase: mdeA (MRBBS_2486).
* L-Serine <=> O-Acetyl-L-serine. L-Serine + Acetyl-CoA <=> O-Acetyl-L-serine + CoA (R00586, EC 2.3.1.30). Catalysed by serine O-acetyltransferase: cysE (MRBBS_1671).
* Methanethiol => L-Methionine. O-Acetyl-L-homoserine + Methanethiol <=> L-Methionine + Acetate (R00651, EC 2.5.1.49). Catalysed by O-acetylhomoserine (thiol)-lyase: MRBBS_0835.
* 5'-Methylthioadenosine => 5'-S-Methyl-5'-thioinosine. 5'-Methylthioadenosine + H2O <=> 5'-S-Methyl-5'-thioinosine + Ammonia (R09660, EC 3.5.4.31). Catalysed by 5-methylthioadenosine/S-adenosylhomocysteine deaminase: mtaD (MRBBS_1392), mtaD (MRBBS_2267), mtaD (MRBBS_2277).
* 5'-S-Methyl-5'-thioinosine => S-Methyl-5-thio-D-ribose 1-phosphate. 5'-S-Methyl-5'-thioinosine + Orthophosphate <=> Hypoxanthine + S-Methyl-5-thio-D-ribose 1-phosphate (R09668, EC 2.4.2.44). Catalysed by 5'-methylthioinosine phosphorylase: mtnP (MRBBS_1057).
* S-Inosyl-L-homocysteine => S-Adenosyl-L-homocysteine. S-Adenosyl-L-homocysteine + H2O <=> S-Inosyl-L-homocysteine + Ammonia (R00193, EC 3.5.4.28). Catalysed by 5-methylthioadenosine/S-adenosylhomocysteine deaminase: mtaD.
* L-Homoserine => O-Acetyl-L-homoserine. Acetyl-CoA + L-Homoserine <=> CoA + O-Acetyl-L-homoserine (R01776, EC 2.3.1.31). Catalysed by homoserine O-acetyltransferase/O-succinyltransferase: metX.
* O-Acetyl-L-homoserine => L-Homocysteine. O-Acetyl-L-homoserine + Hydrogen sulfide <=> L-Homocysteine + Acetate (R01287, EC 2.5.1.49). Catalysed by O-acetylhomoserine (thiol)-lyase: MRBBS_0835.
* O-Acetyl-L-homoserine => L-Homocysteine. O-Acetyl-L-homoserine + Thiosulfate + Thioredoxin + H+ <=> L-Homocysteine + Sulfite + Thioredoxin disulfide + Acetate (R02026). Catalysed by O-acetylhomoserine (thiol)-lyase: MRBBS_0835.
* 2-Oxobutanoate <=> (S)-2-Aminobutanoate. (S)-2-Aminobutanoate + 2-Oxoglutarate <=> 2-Oxobutanoate + L-Glutamate (R10991, EC 2.6.1.42). Catalysed by branched-chain amino acid aminotransferase: ilvE (MRBBS_0653).
* (S)-2-Aminobutanoate => gamma-L-Glutamyl-L-2-aminobutyrate. ATP + L-Glutamate + (S)-2-Aminobutanoate <=> ADP + Orthophosphate + gamma-L-Glutamyl-L-2-aminobutyrate (R10993, EC 6.3.2.2). Catalysed by glutamate---cysteine ligase: gshA (MRBBS_0478).
* gamma-L-Glutamyl-L-2-aminobutyrate => Ophthalmate. ATP + gamma-L-Glutamyl-L-2-aminobutyrate + Glycine <=> ADP + Orthophosphate + Ophthalmate (R10994, EC 6.3.2.3). Catalysed by glutathione synthase: gshB (MRBBS_3678).
* O-Succinyl-L-homoserine => L-Homocysteine. O-Succinyl-L-homoserine + Hydrogen sulfide <=> L-Homocysteine + Succinate (R01288, EC 2.5.1.-). Catalysed by O-succinylhomoserine sulfhydrylase: metZ (MRBBS_2121).
* L-Cysteine <=> Pyruvate. L-Cysteine + H2O <=> Hydrogen sulfide + Pyruvate + Ammonia (R00782, EC 4.4.1.1, 4.4.1.13). Catalysed by cysteine-S-conjugate beta-lyase: patB; cystathionine gamma-lyase / homocysteine desulfhydrase: mdeA.
* 3-Sulfino-L-alanine => 3-Sulfinylpyruvate. 3-Sulfino-L-alanine + 2-Oxoglutarate <=> 3-Sulfinylpyruvate + L-Glutamate (R02619, EC 2.6.1.1). Catalysed by aspartate aminotransferase: aatA (MRBBS_1530).
* Mercaptopyruvate => Pyruvate. Mercaptopyruvate + Thioredoxin <=> Hydrogen sulfide + Pyruvate + Thioredoxin disulfide (R03105, EC 2.8.1.2). Catalysed by thiosulfate/3-mercaptopyruvate sulfurtransferase: cysA (MRBBS_0140).
* L-Cysteine <=> Mercaptopyruvate. L-Cysteine + 2-Oxoglutarate <=> Mercaptopyruvate + Glutamate (R00896, EC 2.6.1.1). Catalysed by aspartate aminotransferase: aatA.
* L-Cysteate <=> 3-Sulfopyruvate. L-Cysteate + 2-Oxoglutarate <=> 3-Sulfopyruvate + L-Glutamate (R02433, EC 2.6.1.1). Catalysed by aspartate aminotransferase: aatA.
* L-Cysteine <=> D-Cysteine (R00903, EC 5.1.1.10). Catalysed by amino-acid racemase: ygeA (MRBBS_2586).
* L-Cystine => Thiocysteine. L-Cystine + H2O <=> Pyruvate + Ammonia + Thiocysteine (R02408, EC 4.4.1.1, 4.4.1.13). Catalysed by cysteine-S-conjugate beta-lyase: patB; cystathionine gamma-lyase / homocysteine desulfhydrase: mdeA.
* L-Serine => Dehydroalanine. L-Serine <=> Dehydroalanine + H2O (R00590, EC 4.3.1.17). Catalysed by L-serine dehydratase: sdaA (MRBBS_0442).
* O-Phospho-L-serine <=> 3-Phosphonooxypyruvate. O-Phospho-L-serine + 2-Oxoglutarate <=> 3-Phosphonooxypyruvate + L-Glutamate (R04173, EC 2.6.1.52). Catalysed by phosphoserine aminotransferase: serC (MRBBS_1520).
* 3-Phosphonooxypyruvate <=> 3-Phospho-D-glycerate. 3-Phospho-D-glycerate + NAD+ <=> 3-Phosphonooxypyruvate + NADH + H+ (R01513, EC 1.1.1.95). Catalysed by D-3-phosphoglycerate dehydrogenase / 2-oxoglutarate reductase: serA (MRBBS_2787).
* O-Acetyl-L-serine => S-Sulfo-L-cysteine. O-Acetyl-L-serine + Thiosulfate <=> S-Sulfo-L-cysteine + Acetate (R03132, EC 2.5.1.144). Catalysed by S-sulfo-L-cysteine synthase (O-acetyl-L-serine-dependent): cysM (MRBBS_2646).

The pathway described above: Cysteine and methionine metabolism - Marinobacter sp. BSs20148
KEGG pathway mbs00270
Class: Metabolism > Amino acid metabolism
